Pathway: 2-Oxocarboxylic acid metabolism - Sphingobium sp. SYK-6
KEGG pathway ssy01210
Organism: Sphingobium sp. SYK-6 (Prokaryotes > Bacteria > Alphaproteobacteria > Sphingobium)
Projected from a reference pathway through KEGG orthologs, so not all of it need apply to this organism.
Class: Pathway map

Valine/isoleucine biosynthesis, pyruvate => valine / 2-oxobutanoate => isoleucine (module M00019, complete in this genome)
1. Pyruvate => (S)-2-Acetolactate. (S)-2-Acetolactate + CO2 <=> 2 Pyruvate (R00226, EC 2.2.1.6). Catalysed by acetolactate synthase I/II/III large subunit: SLG_07830, SLG_08560, ilvI (SLG_20710), SLG_27660; acetolactate synthase I/III small subunit: ilvH (SLG_20730).
2. (S)-2-Acetolactate <=> 3-Hydroxy-3-methyl-2-oxobutanoic acid (R05071, EC 1.1.1.86). Catalysed by ketol-acid reductoisomerase: ilvC (SLG_20740).
3. 3-Hydroxy-3-methyl-2-oxobutanoic acid => (R)-2,3-Dihydroxy-3-methylbutanoate. (R)-2,3-Dihydroxy-3-methylbutanoate + NADP+ <=> 3-Hydroxy-3-methyl-2-oxobutanoic acid + NADPH + H+ (R04440, EC 1.1.1.86). Catalysed by ketol-acid reductoisomerase: ilvC.
- Alternative to steps 2-3: (S)-2-Acetolactate => (R)-2,3-Dihydroxy-3-methylbutanoate. (R)-2,3-Dihydroxy-3-methylbutanoate + NADP+ <=> (S)-2-Acetolactate + NADPH + H+ (R04439, EC 1.1.1.86). Catalysed by ketol-acid reductoisomerase: ilvC.
4. (R)-2,3-Dihydroxy-3-methylbutanoate => 3-Methyl-2-oxobutanoic acid. (R)-2,3-Dihydroxy-3-methylbutanoate <=> 3-Methyl-2-oxobutanoic acid + H2O (R04441, EC 4.2.1.9). Catalysed by dihydroxy-acid dehydratase: ilvD (SLG_24490), SLG_36690.
5. 3-Methyl-2-oxobutanoic acid <=> L-Valine. L-Valine + 2-Oxoglutarate <=> 3-Methyl-2-oxobutanoic acid + L-Glutamate (R01214, EC 2.6.1.42). Catalysed by branched-chain amino acid aminotransferase: ilvE (SLG_35830).
6. New starting compound: 2-Oxobutanoate => (S)-2-Aceto-2-hydroxybutanoate. Pyruvate + 2-Oxobutanoate <=> (S)-2-Aceto-2-hydroxybutanoate + CO2 (R08648, EC 2.2.1.6). Catalysed by acetolactate synthase I/II/III large subunit: SLG_07830, SLG_08560, ilvI, SLG_27660; acetolactate synthase I/III small subunit: ilvH.
7. (S)-2-Aceto-2-hydroxybutanoate <=> (R)-3-Hydroxy-3-methyl-2-oxopentanoate (R05069, EC 1.1.1.86). Catalysed by ketol-acid reductoisomerase: ilvC.
8. (R)-3-Hydroxy-3-methyl-2-oxopentanoate => (R)-2,3-Dihydroxy-3-methylpentanoate. (R)-2,3-Dihydroxy-3-methylpentanoate + NADP+ <=> (R)-3-Hydroxy-3-methyl-2-oxopentanoate + NADPH + H+ (R05068, EC 1.1.1.86). Catalysed by ketol-acid reductoisomerase: ilvC.
9. (R)-2,3-Dihydroxy-3-methylpentanoate => (S)-3-Methyl-2-oxopentanoic acid. (R)-2,3-Dihydroxy-3-methylpentanoate <=> (S)-3-Methyl-2-oxopentanoic acid + H2O (R05070, EC 4.2.1.9). Catalysed by dihydroxy-acid dehydratase: ilvD, SLG_36690.
10. (S)-3-Methyl-2-oxopentanoic acid <=> L-Isoleucine. L-Isoleucine + 2-Oxoglutarate <=> (S)-3-Methyl-2-oxopentanoic acid + L-Glutamate (R02199, EC 2.6.1.42). Catalysed by branched-chain amino acid aminotransferase: ilvE.

Citrate cycle, first carbon oxidation, oxaloacetate => 2-oxoglutarate (module M00010, complete in this genome)
1. Oxaloacetate + Acetyl-CoA => Citrate. Citrate + CoA <=> Acetyl-CoA + H2O + Oxaloacetate (R00351, EC 2.3.3.1). Catalysed by citrate synthase: gltA (SLG_25260).
2. Citrate => Isocitrate. Citrate <=> cis-Aconitate + H2O (R01325, EC 4.2.1.3). Catalysed by aconitate hydratase: SLG_11220, acnA (SLG_37460). Then: Isocitrate <=> cis-Aconitate + H2O (R01900, EC 4.2.1.3). Catalysed by aconitate hydratase: SLG_11220, acnA. Alternatively: Citrate <=> Isocitrate (R01324, EC 4.2.1.3). Catalysed by aconitate hydratase: SLG_11220, acnA.
3. Isocitrate => 2-Oxoglutarate. Isocitrate + NADP+ <=> Oxalosuccinate + NADPH + H+ (R01899, EC 1.1.1.42). Catalysed by isocitrate dehydrogenase: icd (SLG_15400). Then: Oxalosuccinate <=> 2-Oxoglutarate + CO2 (R00268, EC 1.1.1.42). Catalysed by isocitrate dehydrogenase: icd. Alternatively: Isocitrate + NADP+ <=> 2-Oxoglutarate + CO2 + NADPH + H+ (R00267, EC 1.1.1.42). Catalysed by isocitrate dehydrogenase: icd.

Ornithine biosynthesis, glutamate => ornithine (module M00028, complete in this genome)
1. L-Glutamate => N-Acetyl-L-glutamate. Acetyl-CoA + L-Glutamate <=> CoA + N-Acetyl-L-glutamate (R00259, EC 2.3.1.1). Catalysed by glutamate N-acetyltransferase / amino-acid N-acetyltransferase: argJ (SLG_14680); N-acetylglutamate synthase: SLG_22830.
2. N-Acetyl-L-glutamate => N-Acetyl-L-glutamate 5-phosphate. ATP + N-Acetyl-L-glutamate <=> ADP + N-Acetyl-L-glutamate 5-phosphate (R02649, EC 2.7.2.8). Catalysed by acetylglutamate kinase: argB (SLG_03270).
3. N-Acetyl-L-glutamate 5-phosphate => N-Acetyl-L-glutamate 5-semialdehyde. N-Acetyl-L-glutamate 5-semialdehyde + Orthophosphate + NADP+ <=> N-Acetyl-L-glutamate 5-phosphate + NADPH + H+ (R03443, EC 1.2.1.38). Catalysed by N-acetyl-gamma-glutamyl-phosphate reductase: argC (SLG_32870).
4. N-Acetyl-L-glutamate 5-semialdehyde => N-Acetylornithine. N-Acetylornithine + 2-Oxoglutarate <=> N-Acetyl-L-glutamate 5-semialdehyde + L-Glutamate (R02283, EC 2.6.1.11). Catalysed by acetylornithine/N-succinyldiaminopimelate aminotransferase: argD (SLG_34390).
5. N-Acetylornithine => L-Ornithine. N-Acetylornithine + L-Glutamate <=> L-Ornithine + N-Acetyl-L-glutamate (R02282, EC 2.3.1.35). Catalysed by glutamate N-acetyltransferase / amino-acid N-acetyltransferase: argJ.

Leucine biosynthesis, 2-oxoisovalerate => 2-oxoisocaproate (module M00432, complete in this genome)
1. 3-Methyl-2-oxobutanoic acid + Acetyl-CoA => alpha-Isopropylmalate. alpha-Isopropylmalate + CoA <=> Acetyl-CoA + 3-Methyl-2-oxobutanoic acid + H2O (R01213, EC 2.3.3.13). Catalysed by 2-isopropylmalate synthase: leuA (SLG_25570).
2. alpha-Isopropylmalate => (2R,3S)-3-Isopropylmalate. alpha-Isopropylmalate <=> 2-Isopropylmaleate + H2O (R03968, EC 4.2.1.33). Catalysed by 3-isopropylmalate/(R)-2-methylmalate dehydratase large subunit: leuC (SLG_16380); 3-isopropylmalate/(R)-2-methylmalate dehydratase small subunit: leuD (SLG_16400). Then: (2R,3S)-3-Isopropylmalate <=> 2-Isopropylmaleate + H2O (R04001, EC 4.2.1.33). Catalysed by 3-isopropylmalate/(R)-2-methylmalate dehydratase large subunit: leuC; 3-isopropylmalate/(R)-2-methylmalate dehydratase small subunit: leuD.
3. (2R,3S)-3-Isopropylmalate => 4-Methyl-2-oxopentanoate. (2R,3S)-3-Isopropylmalate + NAD+ <=> (2S)-2-Isopropyl-3-oxosuccinate + NADH + H+ (R04426, EC 1.1.1.85). Catalysed by 3-isopropylmalate dehydrogenase: leuB (SLG_25790). Then: 4-Methyl-2-oxopentanoate + CO2 <=> (2S)-2-Isopropyl-3-oxosuccinate (R01652). Non-enzymatic.

Ectoine biosynthesis, aspartate => ectoine (module M00033, complete in this genome)
1. L-Aspartate => 4-Phospho-L-aspartate. ATP + L-Aspartate <=> ADP + 4-Phospho-L-aspartate (R00480, EC 2.7.2.4). Catalysed by aspartate kinase: SLG_08080, lysC (SLG_14580).
2. 4-Phospho-L-aspartate => L-Aspartate 4-semialdehyde. L-Aspartate 4-semialdehyde + Orthophosphate + NADP+ <=> 4-Phospho-L-aspartate + NADPH + H+ (R02291, EC 1.2.1.11). Catalysed by aspartate-semialdehyde dehydrogenase: SLG_05170, asd (SLG_23720).
3. L-Aspartate 4-semialdehyde => L-2,4-Diaminobutanoate. L-Glutamate + L-Aspartate 4-semialdehyde <=> 2-Oxoglutarate + L-2,4-Diaminobutanoate (R06977, EC 2.6.1.76). Catalysed by diaminobutyrate-2-oxoglutarate transaminase: ectB (SLG_08050).
4. L-2,4-Diaminobutanoate => N(gamma)-Acetyldiaminobutyrate. L-2,4-Diaminobutanoate + Acetyl-CoA <=> N(gamma)-Acetyldiaminobutyrate + CoA (R06978, EC 2.3.1.178). Catalysed by L-2,4-diaminobutyric acid acetyltransferase: ectA (SLG_08040).
5. N(gamma)-Acetyldiaminobutyrate => Ectoine. N(gamma)-Acetyldiaminobutyrate <=> H2O + Ectoine (R06979, EC 4.2.1.108). Catalysed by L-ectoine synthase: ectC (SLG_08060).

Isoleucine biosynthesis, pyruvate => 2-oxobutanoate (module M00535, partly present)
1. Pyruvate => (R)-2-Methylmalate. Reaction R07399. No gene is listed for this step.
2. (R)-2-Methylmalate => 2-Methylmaleate. (R)-2-Methylmalate <=> 2-Methylmaleate + H2O (R03896, EC 4.2.1.35). Catalysed by 3-isopropylmalate/(R)-2-methylmalate dehydratase large subunit: leuC; 3-isopropylmalate/(R)-2-methylmalate dehydratase small subunit: leuD.
3. 2-Methylmaleate => D-erythro-3-Methylmalate. 2-Methylmaleate + H2O <=> D-erythro-3-Methylmalate (R03898, EC 4.2.1.35). Catalysed by 3-isopropylmalate/(R)-2-methylmalate dehydratase large subunit: leuC; 3-isopropylmalate/(R)-2-methylmalate dehydratase small subunit: leuD.
4. D-erythro-3-Methylmalate => 2-Oxobutanoate. 2-Oxobutanoate + CO2 + NADH + H+ <=> D-erythro-3-Methylmalate + NAD+ (R00994, EC 1.1.1.85). Catalysed by 3-isopropylmalate dehydrogenase: leuB.

Further reactions
- Links 2-Oxoglutarate + L-Phenylalanine and L-Glutamate + Phenylpyruvate. L-Phenylalanine + 2-Oxoglutarate <=> Phenylpyruvate + L-Glutamate (R00694, EC 2.6.1.1). Catalysed by aspartate aminotransferase: aspB (SLG_37020).
- Links 2-Oxoglutarate + L-Tyrosine and L-Glutamate + 3-(4-Hydroxyphenyl)pyruvate. L-Tyrosine + 2-Oxoglutarate <=> 3-(4-Hydroxyphenyl)pyruvate + L-Glutamate (R00734, EC 2.6.1.1). Catalysed by aspartate aminotransferase: aspB.
- 2-Oxoglutarate => Succinyl-CoA. 2-Oxoglutarate + CoA + NAD+ <=> Succinyl-CoA + CO2 + NADH + H+ (R08549, EC 1.2.1.105). Catalysed by 2-oxoglutarate dehydrogenase E1 component: sucA (SLG_00730); dihydrolipoyl dehydrogenase: pdhD (SLG_00750), lpd (SLG_09680), pdhD (SLG_36250); 2-oxoglutarate dehydrogenase E2 component (dihydrolipoamide succinyltransferase): sucB (SLG_00740).
- 2-Oxoadipate => Glutaryl-CoA. 2-Oxoadipate + CoA + NAD+ <=> Glutaryl-CoA + CO2 + NADH + H+ (R01933, EC 1.2.1.-). Catalysed by dihydrolipoyl dehydrogenase: pdhD, lpd; 2-oxoglutarate dehydrogenase E2 component (dihydrolipoamide succinyltransferase): sucB.
- Pyruvate => Acetyl-CoA. Pyruvate + CoA + NAD+ <=> Acetyl-CoA + CO2 + NADH + H+ (R00209, EC 1.2.1.104). Catalysed by pyruvate dehydrogenase E1 component subunit alpha: pdhA (SLG_18960), pdhA (SLG_24000); pyruvate dehydrogenase E1 component subunit beta: pdhB (SLG_18970), pdhB (SLG_23990); pyruvate dehydrogenase E1 component: SLG_11810; dihydrolipoyl dehydrogenase: pdhD, lpd; pyruvate dehydrogenase E2 component (dihydrolipoyllysine-residue acetyltransferase): SLG_18980, pdhC (SLG_36230).
- 3-Methyl-2-oxobutanoic acid => 2-Methylpropanoyl-CoA. 3-Methyl-2-oxobutanoic acid + CoA + NAD+ <=> 2-Methylpropanoyl-CoA + CO2 + NADH + H+ (R01210, EC 1.2.1.25). Catalysed by 2-oxoisovalerate dehydrogenase E1 component subunit alpha: bkdA1 (SLG_09650); 2-oxoisovalerate dehydrogenase E1 component subunit beta: bkdA2 (SLG_09660); dihydrolipoyl dehydrogenase: pdhD, lpd; 2-oxoisovalerate dehydrogenase E2 component (dihydrolipoyl transacylase): bkdB (SLG_09670).
- 2-Oxobutanoate <=> (S)-2-Aminobutanoate. (S)-2-Aminobutanoate + 2-Oxoglutarate <=> 2-Oxobutanoate + L-Glutamate (R10991, EC 2.6.1.42). Catalysed by branched-chain amino acid aminotransferase: ilvE.
- (S)-3-Methyl-2-oxopentanoic acid => (S)-2-Methylbutanoyl-CoA. (S)-3-Methyl-2-oxopentanoic acid + CoA + NAD+ <=> (S)-2-Methylbutanoyl-CoA + CO2 + NADH + H+ (R03171, EC 1.2.1.25). Catalysed by 2-oxoisovalerate dehydrogenase E1 component subunit alpha: bkdA1; 2-oxoisovalerate dehydrogenase E1 component subunit beta: bkdA2; dihydrolipoyl dehydrogenase: pdhD, lpd; 2-oxoisovalerate dehydrogenase E2 component (dihydrolipoyl transacylase): bkdB.
- Oxaloacetate <=> L-Aspartate. L-Aspartate + 2-Oxoglutarate <=> Oxaloacetate + L-Glutamate (R00355, EC 2.6.1.1). Catalysed by aspartate aminotransferase: aspB.
- alpha-Isopropylmalate => (2R,3S)-3-Isopropylmalate. (2R,3S)-3-Isopropylmalate <=> alpha-Isopropylmalate (R10170, EC 4.2.1.33). Catalysed by 3-isopropylmalate/(R)-2-methylmalate dehydratase large subunit: leuC; 3-isopropylmalate/(R)-2-methylmalate dehydratase small subunit: leuD.
- (2R,3S)-3-Isopropylmalate => 4-Methyl-2-oxopentanoate. (2R,3S)-3-Isopropylmalate + NAD+ <=> 4-Methyl-2-oxopentanoate + CO2 + NADH + H+ (R10052, EC 1.1.1.85). Catalysed by 3-isopropylmalate dehydrogenase: leuB.
- 4-Methyl-2-oxopentanoate <=> L-Leucine. L-Leucine + 2-Oxoglutarate <=> 4-Methyl-2-oxopentanoate + L-Glutamate (R01090, EC 2.6.1.42). Catalysed by branched-chain amino acid aminotransferase: ilvE.
- 4-Methyl-2-oxopentanoate => 3-Methylbutanoyl-CoA. 4-Methyl-2-oxopentanoate + CoA + NAD+ <=> 3-Methylbutanoyl-CoA + CO2 + NADH + H+ (R01651, EC 1.2.1.25). Catalysed by 2-oxoisovalerate dehydrogenase E1 component subunit alpha: bkdA1; 2-oxoisovalerate dehydrogenase E1 component subunit beta: bkdA2; dihydrolipoyl dehydrogenase: pdhD, lpd; 2-oxoisovalerate dehydrogenase E2 component (dihydrolipoyl transacylase): bkdB.
- L-Alanine <=> Pyruvate. L-Alanine + Glyoxylate <=> Pyruvate + Glycine (R00369, EC 2.6.1.44). Catalysed by alanine-glyoxylate transaminase / serine-glyoxylate transaminase / serine-pyruvate transaminase: SLG_07590.
- 2-(2'-Methylthio)ethylmalic acid <=> 3-(2'-Methylthio)ethylmalic acid (R08620, EC 4.2.1.170). Catalysed by 3-isopropylmalate/(R)-2-methylmalate dehydratase large subunit: leuC.
- Links 2-Oxo-5-methylthiopentanoic acid and Homomethionine. 2-Oxo-5-methylthiopentanoic acid + L-Amino acid <=> Homomethionine + 2-Oxo acid (R08622, EC 2.6.1.-). Catalysed by branched-chain amino acid aminotransferase: ilvE.
- 2-(3'-Methylthio)propylmalic acid <=> 3-(3'-Methylthio)propylmalic acid (R08624, EC 4.2.1.170). Catalysed by 3-isopropylmalate/(R)-2-methylmalate dehydratase large subunit: leuC.
- Links 2-Oxo-6-methylthiohexanoic acid and Dihomomethionine. 2-Oxo-6-methylthiohexanoic acid + L-Amino acid <=> Dihomomethionine + 2-Oxo acid (R08626, EC 2.6.1.-). Catalysed by branched-chain amino acid aminotransferase: ilvE.
- 2-(4'-Methylthio)butylmalic acid <=> 3-(4'-Methylthio)butylmalic acid (R08628, EC 4.2.1.170). Catalysed by 3-isopropylmalate/(R)-2-methylmalate dehydratase large subunit: leuC.
- 2-(5'-Methylthio)pentylmalic acid <=> 3-(5'-Methylthio)pentylmalic acid (R08634, EC 4.2.1.170). Catalysed by 3-isopropylmalate/(R)-2-methylmalate dehydratase large subunit: leuC.
- 2-(6'-Methylthio)hexylmalic acid <=> 3-(6'-Methylthio)hexylmalic acid (R08641, EC 4.2.1.170). Catalysed by 3-isopropylmalate/(R)-2-methylmalate dehydratase large subunit: leuC.
- 2-(7'-Methylthio)heptylmalic acid <=> 3-(7'-Methylthio)heptylmalic acid (R08645, EC 4.2.1.170). Catalysed by 3-isopropylmalate/(R)-2-methylmalate dehydratase large subunit: leuC.

Modules complete in this genome
- Valine/isoleucine biosynthesis, pyruvate => valine / 2-oxobutanoate => isoleucine (M00019)
- Ornithine biosynthesis, glutamate => ornithine (M00028)
- Ectoine biosynthesis, aspartate => ectoine (M00033)
- Citrate cycle, first carbon oxidation, oxaloacetate => 2-oxoglutarate (M00010)
- Citrate cycle, second carbon oxidation, 2-oxoglutarate => oxaloacetate (M00011)
- Leucine biosynthesis, 2-oxoisovalerate => 2-oxoisocaproate (M00432)
- Pyruvate oxidation, pyruvate => acetyl-CoA (M00307)
